A KEGG organism pathway
Organism: Janthinobacterium aestuarii (Prokaryotes > Bacteria > Betaproteobacteria > Janthinobacterium)
Derived from the reference map by orthology, which does not show that the pathway is active here.
Only part of this genome's gene assignments is listed here.

Reaction sequence 1 (genes listed for only part of it):
1) Cob(II)yrinate a,c diamide => Adenosyl cobyrinate a,c diamide. 2 ATP + 2 Cob(II)yrinate a,c diamide + [Reduced NADPH---hemoprotein reductase] <=> 2 Triphosphate + 2 Adenosyl cobyrinate a,c diamide + [Oxidized NADPH---hemoprotein reductase] (R12184, EC 2.5.1.17). Catalysed by cob(I)alamin adenosyltransferase: cobO (OPV09_06145).
2) Adenosyl cobyrinate a,c diamide => Adenosyl cobyrinate hexaamide. Reaction R05225.
3) Adenosyl cobyrinate hexaamide => Adenosyl cobinamide. ATP + Adenosyl cobyrinate hexaamide + (R)-1-Aminopropan-2-ol <=> ADP + Orthophosphate + Adenosyl cobinamide (R07302, EC 6.3.1.10). Catalysed by cobalamin biosynthesis protein CobC: cobD (OPV09_06130).
4) Adenosyl cobinamide => Adenosyl cobinamide phosphate. Adenosyl cobinamide + ATP <=> Adenosyl cobinamide phosphate + ADP (R05221, EC 2.7.1.156). Catalysed by adenosylcobinamide kinase / adenosylcobinamide-phosphate guanylyltransferase: cobU (OPV09_06140). Alternatively: Adenosyl cobinamide + GTP <=> Adenosyl cobinamide phosphate + GDP (R06558, EC 2.7.1.156). Catalysed by adenosylcobinamide kinase / adenosylcobinamide-phosphate guanylyltransferase: cobU.
  Alternative to steps 3-4: Adenosyl cobyrinate hexaamide => Adenosyl cobinamide phosphate. Adenosyl cobyrinate hexaamide + D-1-Aminopropan-2-ol O-phosphate + ATP <=> Adenosyl cobinamide phosphate + ADP + Orthophosphate (R06529, EC 6.3.1.10). Catalysed by cobalamin biosynthesis protein CobC: cobD.
5) Adenosyl cobinamide phosphate => Adenosine-GDP-cobinamide. Adenosyl cobinamide phosphate + GTP <=> Adenosine-GDP-cobinamide + Diphosphate (R05222, EC 2.7.7.62). Catalysed by adenosylcobinamide kinase / adenosylcobinamide-phosphate guanylyltransferase: cobU.
6) New starting compound: Dimethylbenzimidazole => N1-(5-Phospho-alpha-D-ribosyl)-5,6-dimethylbenzimidazole. Nicotinate D-ribonucleotide + Dimethylbenzimidazole <=> Nicotinate + N1-(5-Phospho-alpha-D-ribosyl)-5,6-dimethylbenzimidazole + H+ (R04148, EC 2.4.2.21). Catalysed by nicotinate-nucleotide--dimethylbenzimidazole phosphoribosyltransferase: cobT (OPV09_06175).
7) N1-(5-Phospho-alpha-D-ribosyl)-5,6-dimethylbenzimidazole => alpha-Ribazole. N1-(5-Phospho-alpha-D-ribosyl)-5,6-dimethylbenzimidazole + H2O <=> alpha-Ribazole + Orthophosphate (R04594, EC 3.1.3.73). Catalysed by alpha-ribazole phosphatase: OPV09_06165.
8) Adenosine-GDP-cobinamide + alpha-Ribazole => Cobamide coenzyme. Cobamide coenzyme + GMP <=> Adenosine-GDP-cobinamide + alpha-Ribazole (R05223, EC 2.7.8.26). Catalysed by adenosylcobinamide-GDP ribazoletransferase: OPV09_06170.

Reaction sequence 2 (genes listed for only part of it):
1) L-Glutamate => L-Glutamyl-tRNA(Glu). tRNA(Glu) + L-Glutamate + ATP <=> L-Glutamyl-tRNA(Glu) + Diphosphate + AMP (R05578, EC 6.1.1.17). Catalysed by glutamyl-tRNA synthetase: gltX (OPV09_10825).
2) L-Glutamyl-tRNA(Glu) => (S)-4-Amino-5-oxopentanoate. L-Glutamyl-tRNA(Glu) + NADPH + H+ <=> (S)-4-Amino-5-oxopentanoate + tRNA(Glu) + NADP+ (R04109, EC 1.2.1.70). Catalysed by glutamyl-tRNA reductase: hemA (OPV09_02090).
3) (S)-4-Amino-5-oxopentanoate => 5-Aminolevulinate. 5-Aminolevulinate <=> (S)-4-Amino-5-oxopentanoate (R02272, EC 5.4.3.8). Catalysed by glutamate-1-semialdehyde 2,1-aminomutase: hemL (OPV09_25710).
4) 5-Aminolevulinate => Porphobilinogen. 2 5-Aminolevulinate <=> Porphobilinogen + 2 H2O (R00036, EC 4.2.1.24). Catalysed by porphobilinogen synthase: hemB (OPV09_16845).
5) Porphobilinogen => Hydroxymethylbilane. 4 Porphobilinogen + H2O <=> Hydroxymethylbilane + 4 Ammonia (R00084, EC 2.5.1.61). Catalysed by hydroxymethylbilane synthase: hemC (OPV09_10225).
6) Hydroxymethylbilane => Uroporphyrinogen III. Reaction R03165.
7) Uroporphyrinogen III => Coproporphyrinogen III. Uroporphyrinogen III <=> Coproporphyrinogen III + 4 CO2 (R03197, EC 4.1.1.37). Catalysed by uroporphyrinogen decarboxylase: hemE (OPV09_00455).
8) Coproporphyrinogen III => Protoporphyrinogen IX. Coproporphyrinogen III + Oxygen <=> Protoporphyrinogen IX + 2 CO2 + 2 H2O (R03220, EC 1.3.3.3). Catalysed by coproporphyrinogen III oxidase: hemF (OPV09_24795).
9) Protoporphyrinogen IX => Protoporphyrin. Reaction R03222 or R09489 or R12605.
10) Protoporphyrin => Heme. Protoporphyrin + Fe2+ <=> Heme + 2 H+ (R00310, EC 4.98.1.1). Catalysed by protoporphyrin/coproporphyrin ferrochelatase: hemH (OPV09_27140).

Reaction sequence 3 (genes listed for only part of it):
1) GTP => 2,5-Diamino-6-(5-phospho-D-ribosylamino)pyrimidin-4(3H)-one. GTP + 4 H2O <=> Formate + 2,5-Diamino-6-(5-phospho-D-ribosylamino)pyrimidin-4(3H)-one + 2 Orthophosphate (R00425, EC 3.5.4.25). Catalysed by GTP cyclohydrolase II: ribA (OPV09_20965); 3,4-dihydroxy 2-butanone 4-phosphate synthase / GTP cyclohydrolase II: ribBA (OPV09_09350).
2) 2,5-Diamino-6-(5-phospho-D-ribosylamino)pyrimidin-4(3H)-one => 5-Amino-6-(5'-phosphoribosylamino)uracil. 2,5-Diamino-6-(5-phospho-D-ribosylamino)pyrimidin-4(3H)-one + H2O <=> 5-Amino-6-(5'-phosphoribosylamino)uracil + Ammonia (R03459, EC 3.5.4.26). Catalysed by diaminohydroxyphosphoribosylaminopyrimidine deaminase / 5-amino-6-(5-phosphoribosylamino)uracil reductase: ribD (OPV09_09330).
3) 5-Amino-6-(5'-phosphoribosylamino)uracil => 5-Amino-6-(5'-phospho-D-ribitylamino)uracil. 5-Amino-6-(5'-phospho-D-ribitylamino)uracil + NADP+ <=> 5-Amino-6-(5'-phosphoribosylamino)uracil + NADPH + H+ (R03458, EC 1.1.1.193). Catalysed by diaminohydroxyphosphoribosylaminopyrimidine deaminase / 5-amino-6-(5-phosphoribosylamino)uracil reductase: ribD.
4) 5-Amino-6-(5'-phospho-D-ribitylamino)uracil => 5-Amino-6-(1-D-ribitylamino)uracil. Reaction R07280.
5) New starting compound: D-Ribulose 5-phosphate => L-3,4-Dihydroxybutan-2-one 4-phosphate. D-Ribulose 5-phosphate <=> L-3,4-Dihydroxybutan-2-one 4-phosphate + Formate (R07281, EC 4.1.99.12). Catalysed by 3,4-dihydroxy 2-butanone 4-phosphate synthase: ribB (OPV09_20460); 3,4-dihydroxy 2-butanone 4-phosphate synthase / GTP cyclohydrolase II: ribBA.
6) 5-Amino-6-(1-D-ribitylamino)uracil + L-3,4-Dihydroxybutan-2-one 4-phosphate => 6,7-Dimethyl-8-(D-ribityl)lumazine. 5-Amino-6-(1-D-ribitylamino)uracil + L-3,4-Dihydroxybutan-2-one 4-phosphate <=> 6,7-Dimethyl-8-(D-ribityl)lumazine + 2 H2O + Orthophosphate (R04457, EC 2.5.1.78). Catalysed by 6,7-dimethyl-8-ribityllumazine synthase: ribH (OPV09_09355).
7) 6,7-Dimethyl-8-(D-ribityl)lumazine => Riboflavin. Reaction R00066.
8) Riboflavin => FMN. Reaction R00549.
9) FMN => FAD. Reaction R00161.

Reaction sequence 4:
1) UMP <=> UDP. ATP + UMP <=> ADP + UDP (R00158, EC 2.7.4.22). Catalysed by uridylate kinase: pyrH (OPV09_13275).
2) UDP <=> UTP. ATP + UDP <=> ADP + UTP (R00156, EC 2.7.4.6). Catalysed by nucleoside-diphosphate kinase: ndk (OPV09_21725).
3) UTP => CTP. ATP + UTP + Ammonia <=> ADP + Orthophosphate + CTP (R00571, EC 6.3.4.2). Catalysed by CTP synthase: OPV09_22935. Alternatively: ATP + UTP + L-Glutamine + H2O <=> ADP + Orthophosphate + CTP + L-Glutamate (R00573, EC 6.3.4.2). Catalysed by CTP synthase: OPV09_22935.
4) CTP <=> CDP. ATP + CDP <=> ADP + CTP (R00570, EC 2.7.4.6). Catalysed by nucleoside-diphosphate kinase: ndk.

Reaction sequence 5 (genes listed for only part of it):
1) Chorismate <=> 4-Hydroxybenzoate. Reaction R01302.
2) 4-Hydroxybenzoate + all-trans-Polyprenyl diphosphate => 4-Hydroxy-3-polyprenylbenzoate. all-trans-Polyprenyl diphosphate + 4-Hydroxybenzoate <=> 4-Hydroxy-3-polyprenylbenzoate + Diphosphate (R05000, EC 2.5.1.39). Catalysed by 4-hydroxybenzoate polyprenyltransferase: ubiA (OPV09_05600).
3) 4-Hydroxy-3-polyprenylbenzoate => 2-Polyprenylphenol. 2-Polyprenylphenol + CO2 <=> 4-Hydroxy-3-polyprenylbenzoate (R04985, EC 4.1.1.98). Catalysed by 4-hydroxy-3-polyprenylbenzoate decarboxylase: ubiD (OPV09_09370).
4) 2-Polyprenylphenol => 2-Polyprenyl-6-hydroxyphenol. Reaction R08768.
5) 2-Polyprenyl-6-hydroxyphenol => 2-Polyprenyl-6-methoxyphenol. 2-Polyprenyl-6-hydroxyphenol + S-Adenosyl-L-methionine <=> 2-Polyprenyl-6-methoxyphenol + S-Adenosyl-L-homocysteine (R08769, EC 2.1.1.222). Catalysed by 2-polyprenyl-6-hydroxyphenyl methylase / 3-demethylubiquinone-9 3-methyltransferase: ubiG (OPV09_07970).
6) 2-Polyprenyl-6-methoxyphenol => 2-Methoxy-6-all-trans-polyprenyl-1,4-benzoquinol. Reaction R12658.
7) 2-Methoxy-6-all-trans-polyprenyl-1,4-benzoquinol => 5-Methoxy-2-methyl-3-(all-trans-polyprenyl)benzene-1,4-diol. S-Adenosyl-L-methionine + 2-Methoxy-6-all-trans-polyprenyl-1,4-benzoquinol <=> S-Adenosyl-L-homocysteine + 5-Methoxy-2-methyl-3-(all-trans-polyprenyl)benzene-1,4-diol (R09737, EC 2.1.1.201). Catalysed by demethylmenaquinone methyltransferase / 2-methoxy-6-polyprenyl-1,4-benzoquinol methylase: ubiE (OPV09_03960).
8) 5-Methoxy-2-methyl-3-(all-trans-polyprenyl)benzene-1,4-diol => 3-Demethylubiquinol. Reaction R12067.
9) 3-Demethylubiquinol => Ubiquinol. S-Adenosyl-L-methionine + 3-Demethylubiquinol <=> S-Adenosyl-L-homocysteine + Ubiquinol (R12657, EC 2.1.1.64). Catalysed by 2-polyprenyl-6-hydroxyphenyl methylase / 3-demethylubiquinone-9 3-methyltransferase: ubiG.

Reaction sequence 6:
1) Pimeloyl-[acyl-carrier protein] => 8-Amino-7-oxononanoate. Pimeloyl-[acyl-carrier protein] + L-Alanine <=> 8-Amino-7-oxononanoate + Acyl-carrier protein + CO2 (R10124, EC 2.3.1.47). Catalysed by 8-amino-7-oxononanoate synthase: bioF (OPV09_00945).
2) New starting compound: Pimeloyl-CoA => 8-Amino-7-oxononanoate. Pimeloyl-CoA + L-Alanine <=> 8-Amino-7-oxononanoate + CoA + CO2 (R03210, EC 2.3.1.47). Catalysed by 8-amino-7-oxononanoate synthase: bioF.
3) 8-Amino-7-oxononanoate => 7,8-Diaminononanoate. S-Adenosyl-L-methionine + 8-Amino-7-oxononanoate <=> S-Adenosyl-4-methylthio-2-oxobutanoate + 7,8-Diaminononanoate (R03231, EC 2.6.1.62). Catalysed by adenosylmethionine---8-amino-7-oxononanoate aminotransferase: bioA (OPV09_00940).
4) 7,8-Diaminononanoate => Dethiobiotin. ATP + 7,8-Diaminononanoate + CO2 <=> ADP + Orthophosphate + Dethiobiotin (R03182, EC 6.3.3.3). Catalysed by dethiobiotin synthetase: bioD (OPV09_00950).
5) Dethiobiotin => Biotin. Dethiobiotin + Sulfur donor + 2 S-Adenosyl-L-methionine + 2 e- + 2 H+ <=> Biotin + 2 L-Methionine + 2 5'-Deoxyadenosine (R01078, EC 2.8.1.6). Catalysed by biotin synthase: bioB (OPV09_00955).

Reaction sequence 7:
1) IMP => N6-(1,2-Dicarboxyethyl)-AMP. GTP + IMP + L-Aspartate <=> GDP + Orthophosphate + N6-(1,2-Dicarboxyethyl)-AMP (R01135, EC 6.3.4.4). Catalysed by adenylosuccinate synthase: OPV09_21655.
2) N6-(1,2-Dicarboxyethyl)-AMP => AMP. N6-(1,2-Dicarboxyethyl)-AMP <=> Fumarate + AMP (R01083, EC 4.3.2.2). Catalysed by adenylosuccinate lyase: purB (OPV09_27880).
3) AMP => ADP. ATP + AMP <=> 2 ADP (R00127, EC 2.7.4.3). Catalysed by adenylate kinase: adk (OPV09_08320).
4) ADP => ATP. ATP + NDP <=> ADP + Nucleoside triphosphate (R00331, EC 2.7.4.6). Catalysed by nucleoside-diphosphate kinase: ndk.

Reaction sequence 8:
1) Octanoyl-[acp] => [Lipoyl-carrier protein E2]-N6-octanoyl-L-lysine. Octanoyl-[acp] + Lipoyl-carrier protein E2 <=> [Lipoyl-carrier protein E2]-N6-octanoyl-L-lysine + Acyl-carrier protein (R12427, EC 2.3.1.181). Catalysed by lipoyl(octanoyl) transferase: lipB (OPV09_01065).
2) [Lipoyl-carrier protein E2]-N6-octanoyl-L-lysine => Enzyme N6-(dihydrolipoyl)lysine. [Lipoyl-carrier protein E2]-N6-octanoyl-L-lysine + [Fe-S] cluster scaffold protein carrying a [4Fe-4S]2+ cluster + 2 S-Adenosyl-L-methionine + 2 Reduced [2Fe-2S] ferredoxin + 8 H+ <=> Enzyme N6-(dihydrolipoyl)lysine + [Fe-S] cluster scaffold protein + 2 Hydrogen sulfide + 4 Fe2+ + 2 L-Methionine + 2 5'-Deoxyadenosine + 2 Oxidized [2Fe-2S] ferredoxin (R12423, EC 2.8.1.8). Catalysed by lipoyl synthase: lipA (OPV09_01060).
3) From the substrate of step 1: Octanoyl-[acp] => [Glycine cleavage system H]-N6-octanoyl-L-lysine. Octanoyl-[acp] + Glycine cleavage system H <=> [Glycine cleavage system H]-N6-octanoyl-L-lysine + Acyl-carrier protein (R12428, EC 2.3.1.181). Catalysed by lipoyl(octanoyl) transferase: lipB.
4) [Glycine cleavage system H]-N6-octanoyl-L-lysine => Dihydrolipoylprotein. [Glycine cleavage system H]-N6-octanoyl-L-lysine + [Fe-S] cluster scaffold protein carrying a [4Fe-4S]2+ cluster + 2 S-Adenosyl-L-methionine + 2 Reduced [2Fe-2S] ferredoxin + 8 H+ <=> Dihydrolipoylprotein + [Fe-S] cluster scaffold protein + 2 Hydrogen sulfide + 4 Fe2+ + 2 L-Methionine + 2 5'-Deoxyadenosine + 2 Oxidized [2Fe-2S] ferredoxin (R12424, EC 2.8.1.8). Catalysed by lipoyl synthase: lipA.

Reaction sequence 9:
1) L-Glutamate => gamma-L-Glutamyl-L-cysteine. ATP + L-Glutamate + L-Cysteine <=> ADP + Orthophosphate + gamma-L-Glutamyl-L-cysteine (R00894, EC 6.3.2.2). Catalysed by glutamate---cysteine ligase: gshA (OPV09_02070), gshA (OPV09_04860).
2) gamma-L-Glutamyl-L-cysteine => Glutathione. ATP + gamma-L-Glutamyl-L-cysteine + Glycine <=> ADP + Orthophosphate + Glutathione (R00497, EC 6.3.2.3). Catalysed by glutathione synthase: gshB (OPV09_04865).

Reaction sequence 10 (genes listed for only part of it):
1) Malonyl-[acyl-carrier protein] => Malonyl-[acp] methyl ester. Reaction R09543.
2) Malonyl-[acp] methyl ester => 3-Ketoglutaryl-[acp] methyl ester. Reaction R10115.
3) 3-Ketoglutaryl-[acp] methyl ester => 3-Hydroxyglutaryl-[acp] methyl ester. 3-Ketoglutaryl-[acp] methyl ester + NADPH + H+ <=> 3-Hydroxyglutaryl-[acp] methyl ester + NADP+ (R10116, EC 1.1.1.100). Catalysed by 3-oxoacyl-[acyl-carrier protein] reductase: fabG (OPV09_22205).
4) 3-Hydroxyglutaryl-[acp] methyl ester => Enoylglutaryl-[acp] methyl ester. 3-Hydroxyglutaryl-[acp] methyl ester <=> Enoylglutaryl-[acp] methyl ester + H2O (R10117, EC 4.2.1.59). Catalysed by 3-hydroxyacyl-[acyl-carrier-protein] dehydratase: fabZ (OPV09_13320).
5) Enoylglutaryl-[acp] methyl ester => Glutaryl-[acp] methyl ester. Enoylglutaryl-[acp] methyl ester + NADPH + H+ <=> Glutaryl-[acp] methyl ester + NADP+ (R10118, EC 1.3.1.10). Catalysed by enoyl-[acyl-carrier protein] reductase I: fabI (OPV09_20380), fabI (OPV09_26165).
6) Glutaryl-[acp] methyl ester => 3-Ketopimeloyl-[acp] methyl ester. Reaction R10119.
7) 3-Ketopimeloyl-[acp] methyl ester => 3-Hydroxypimeloyl-[acp] methyl ester. 3-Ketopimeloyl-[acp] methyl ester + NADPH + H+ <=> 3-Hydroxypimeloyl-[acp] methyl ester + NADP+ (R10120, EC 1.1.1.100). Catalysed by 3-oxoacyl-[acyl-carrier protein] reductase: fabG.
8) 3-Hydroxypimeloyl-[acp] methyl ester => Enoylpimeloyl-[acp] methyl ester. 3-Hydroxypimeloyl-[acp] methyl ester <=> Enoylpimeloyl-[acp] methyl ester + H2O (R10121, EC 4.2.1.59). Catalysed by 3-hydroxyacyl-[acyl-carrier-protein] dehydratase: fabZ.
9) Enoylpimeloyl-[acp] methyl ester => Pimeloyl-[acyl-carrier protein] methyl ester. Enoylpimeloyl-[acp] methyl ester + NADPH + H+ <=> Pimeloyl-[acyl-carrier protein] methyl ester + NADP+ (R10122, EC 1.3.1.10). Catalysed by enoyl-[acyl-carrier protein] reductase I: fabI.
10) Pimeloyl-[acyl-carrier protein] methyl ester => Pimeloyl-[acyl-carrier protein]. Reaction R09725.

Reaction sequence 11 (genes listed for only part of it):
1) D-Erythrose 4-phosphate <=> 4-Phospho-D-erythronate. Reaction R01825.
2) 4-Phospho-D-erythronate <=> 2-Oxo-3-hydroxy-4-phosphobutanoate. Reaction R04210.
3) 2-Oxo-3-hydroxy-4-phosphobutanoate <=> O-Phospho-4-hydroxy-L-threonine. O-Phospho-4-hydroxy-L-threonine + 2-Oxoglutarate <=> 2-Oxo-3-hydroxy-4-phosphobutanoate + L-Glutamate (R05085, EC 2.6.1.52). Catalysed by phosphoserine aminotransferase: serC (OPV09_07995).
4) O-Phospho-4-hydroxy-L-threonine => 2-Amino-3-oxo-4-phosphonooxybutyrate. O-Phospho-4-hydroxy-L-threonine + NAD+ <=> 2-Amino-3-oxo-4-phosphonooxybutyrate + NADH + H+ (R05681, EC 1.1.1.262). Catalysed by 4-hydroxythreonine-4-phosphate dehydrogenase: pdxA (OPV09_27715).
5) 2-Amino-3-oxo-4-phosphonooxybutyrate => 3-Amino-2-oxopropyl phosphate. 2-Amino-3-oxo-4-phosphonooxybutyrate <=> 3-Amino-2-oxopropyl phosphate + CO2 (R07406, EC 1.1.1.262). Catalysed by 4-hydroxythreonine-4-phosphate dehydrogenase: pdxA.
6) 3-Amino-2-oxopropyl phosphate => Pyridoxine phosphate. 3-Amino-2-oxopropyl phosphate + 1-Deoxy-D-xylulose 5-phosphate <=> Pyridoxine phosphate + Orthophosphate + 2 H2O (R05838, EC 2.6.99.2). Catalysed by pyridoxine 5-phosphate synthase: pdxJ (OPV09_20235).
7) Pyridoxine phosphate => Pyridoxal phosphate. Pyridoxine phosphate + Oxygen <=> Hydrogen peroxide + Pyridoxal phosphate (R00278, EC 1.4.3.5). Catalysed by pyridoxamine 5'-phosphate oxidase: pdxH (OPV09_26785).

Reaction sequence 12 (genes listed for only part of it):
1) L-Aspartate => Iminoaspartate. L-Aspartate + Oxygen <=> Iminoaspartate + Hydrogen peroxide (R00481, EC 1.4.3.16). Catalysed by L-aspartate oxidase: nadB (OPV09_14920).
2) Iminoaspartate => Quinolinate. Quinolinate + 2 H2O + Orthophosphate <=> Iminoaspartate + Glycerone phosphate (R04292, EC 2.5.1.72). Catalysed by quinolinate synthase: nadA (OPV09_16335).
3) Quinolinate => Nicotinate D-ribonucleotide. Nicotinate D-ribonucleotide + Diphosphate + CO2 <=> Quinolinate + 5-Phospho-alpha-D-ribose 1-diphosphate (R03348, EC 2.4.2.19). Catalysed by nicotinate-nucleotide pyrophosphorylase (carboxylating): nadC (OPV09_16330).
4) Nicotinate D-ribonucleotide => Deamino-NAD+. ATP + Nicotinate D-ribonucleotide <=> Diphosphate + Deamino-NAD+ (R03005, EC 2.7.7.18). Catalysed by nicotinate-nucleotide adenylyltransferase: nadD (OPV09_24800).
5) Deamino-NAD+ => NAD+. Reaction R00189 or R00257.

Reaction sequence 13 (genes listed for only part of it):
1) GTP => (8S)-3',8-Cyclo-7,8-dihydroguanosine 5'-triphosphate. GTP + S-Adenosyl-L-methionine + Reduced acceptor <=> (8S)-3',8-Cyclo-7,8-dihydroguanosine 5'-triphosphate + 5'-Deoxyadenosine + L-Methionine + Acceptor (R09394, EC 4.1.99.22). Catalysed by GTP 3',8-cyclase: moaA (OPV09_09565), moaA (OPV09_14235), moaA (OPV09_23695).
2) (8S)-3',8-Cyclo-7,8-dihydroguanosine 5'-triphosphate => Precursor Z. (8S)-3',8-Cyclo-7,8-dihydroguanosine 5'-triphosphate + H2O <=> Precursor Z + Diphosphate (R11372, EC 4.6.1.17). Catalysed by cyclic pyranopterin monophosphate synthase: moaC (OPV09_26885).
3) Precursor Z => Molybdopterin. Precursor Z + 2 Thiocarboxy-[sulfur-carrier protein] <=> Molybdopterin + 2 Sulfur-carrier protein (R09395, EC 2.8.1.12). Catalysed by molybdopterin synthase catalytic subunit: moaE (OPV09_11065).
4) Molybdopterin => Adenylated molybdopterin. ATP + Molybdopterin <=> Diphosphate + Adenylated molybdopterin (R09726, EC 2.7.7.75). Catalysed by molybdopterin adenylyltransferase: mog (OPV09_26420).
5) Adenylated molybdopterin => Molybdoenzyme molybdenum cofactor. Reaction R09735.

Reaction sequence 14 (genes listed for only part of it):
1) Tetrahydrofolate => 5,10-Methylenetetrahydrofolate. 5,10-Methylenetetrahydrofolate + Glycine + H2O <=> Tetrahydrofolate + L-Serine (R00945, EC 2.1.2.1). Catalysed by glycine hydroxymethyltransferase: glyA (OPV09_09290).
2) 5,10-Methylenetetrahydrofolate <=> 5,10-Methenyltetrahydrofolate. 5,10-Methylenetetrahydrofolate + NADP+ <=> 5,10-Methenyltetrahydrofolate + NADPH (R01220, EC 1.5.1.5). Catalysed by methylenetetrahydrofolate dehydrogenase (NADP+) / methenyltetrahydrofolate cyclohydrolase: folD (OPV09_24230).
3) 5,10-Methenyltetrahydrofolate <=> 10-Formyltetrahydrofolate. 5,10-Methenyltetrahydrofolate + H2O <=> 10-Formyltetrahydrofolate + H+ (R01655, EC 3.5.4.9). Catalysed by methylenetetrahydrofolate dehydrogenase (NADP+) / methenyltetrahydrofolate cyclohydrolase: folD.
4) 10-Formyltetrahydrofolate => Tetrahydrofolate. Reaction R00943.

Reaction sequence 15 (genes listed for only part of it):
1) Glycine + NAD+ => ADP-5-ethyl-4-methylthiazole-2-carboxylate. Reaction R12026.
2) ADP-5-ethyl-4-methylthiazole-2-carboxylate => 2-(2-Carboxy-4-methylthiazol-5-yl)ethyl phosphate. Reaction R10711.
3) New starting compound: Aminoimidazole ribotide => 4-Amino-2-methyl-5-(phosphooxymethyl)pyrimidine. Aminoimidazole ribotide + S-Adenosyl-L-methionine <=> 4-Amino-2-methyl-5-(phosphooxymethyl)pyrimidine + 5'-Deoxyadenosine + L-Methionine + Formate + CO (R03472, EC 4.1.99.17). Catalysed by phosphomethylpyrimidine synthase: thiC (OPV09_05365).
4) 4-Amino-2-methyl-5-(phosphooxymethyl)pyrimidine => 4-Amino-5-hydroxymethyl-2-methylpyrimidine diphosphate. Reaction R04509.
5) 4-Amino-5-hydroxymethyl-2-methylpyrimidine diphosphate + 2-(2-Carboxy-4-methylthiazol-5-yl)ethyl phosphate => Thiamin monophosphate. 4-Amino-5-hydroxymethyl-2-methylpyrimidine diphosphate + 2-(2-Carboxy-4-methylthiazol-5-yl)ethyl phosphate <=> Thiamin monophosphate + Diphosphate + CO2 (R10712, EC 2.5.1.3). Catalysed by thiamine-phosphate pyrophosphorylase: thiE (OPV09_05385).
6) Thiamin monophosphate => Thiamin diphosphate. ATP + Thiamin monophosphate <=> ADP + Thiamin diphosphate (R00617, EC 2.7.4.16). Catalysed by thiamine-monophosphate kinase: thiL (OPV09_26705).

Further reactions:
  Uroporphyrinogen III => Precorrin 2. 2 S-Adenosyl-L-methionine + Uroporphyrinogen III <=> 2 S-Adenosyl-L-homocysteine + Precorrin 2 (R03194, EC 2.1.1.107). Catalysed by uroporphyrin-III C-methyltransferase: cobA (OPV09_08790), cobA (OPV09_12630).
  1,4-Dihydroxy-2-naphthoyl-CoA => 1,4-Dihydroxy-2-naphthoate. 1,4-Dihydroxy-2-naphthoyl-CoA + H2O <=> 1,4-Dihydroxy-2-naphthoate + CoA (R07262, EC 3.1.2.28). Catalysed by 1,4-dihydroxy-2-naphthoyl-CoA hydrolase: OPV09_14980.
  Demethylmenaquinol => Menaquinol. Demethylmenaquinol + S-Adenosyl-L-methionine <=> Menaquinol + S-Adenosyl-L-homocysteine (R09736, EC 2.1.1.163). Catalysed by demethylmenaquinone methyltransferase / 2-methoxy-6-polyprenyl-1,4-benzoquinol methylase: ubiE.
  Coproporphyrin III => Fe-coproporphyrin III. Fe-coproporphyrin III + 2 H+ <=> Coproporphyrin III + Fe2+ (R11329, EC 4.99.1.9). Catalysed by protoporphyrin/coproporphyrin ferrochelatase: hemH.
  L-Tryptophan => L-Formylkynurenine. L-Tryptophan + Oxygen <=> L-Formylkynurenine (R00678, EC 1.13.11.11). Catalysed by tryptophan 2,3-dioxygenase: kynA (OPV09_10680).
  3-Hydroxy-L-kynurenine => 3-Hydroxyanthranilate. 3-Hydroxy-L-kynurenine + H2O <=> 3-Hydroxyanthranilate + L-Alanine (R02668, EC 3.7.1.3). Catalysed by kynureninase: kynU (OPV09_10685).
  6-(Hydroxymethyl)-7,8-dihydropterin => Dihydropteroate. 6-(Hydroxymethyl)-7,8-dihydropterin + 4-Aminobenzoate <=> Dihydropteroate + H2O (R03066, EC 2.5.1.15). Catalysed by dihydropteroate synthase: folP (OPV09_12180).
  6-Hydroxymethyl-7,8-dihydropterin diphosphate => Dihydropteroate. 6-Hydroxymethyl-7,8-dihydropterin diphosphate + 4-Aminobenzoate <=> Diphosphate + Dihydropteroate (R03067, EC 2.5.1.15). Catalysed by dihydropteroate synthase: folP.
  Dihydropteroate => Dihydrofolate. ATP + Dihydropteroate + L-Glutamate <=> ADP + Orthophosphate + Dihydrofolate (R02237, EC 6.3.2.12, 6.3.2.17). Catalysed by dihydrofolate synthase / folylpolyglutamate synthase: folC (OPV09_22515).
  D-Glucose 1-phosphate => UDP-glucose. UTP + D-Glucose 1-phosphate <=> Diphosphate + UDP-glucose (R00289, EC 2.7.7.9). Catalysed by UTP--glucose-1-phosphate uridylyltransferase: galU (OPV09_13235).
  3-Methyl-2-oxobutanoic acid => 2-Dehydropantoate. 5,10-Methylenetetrahydrofolate + 3-Methyl-2-oxobutanoic acid + H2O <=> Tetrahydrofolate + 2-Dehydropantoate (R01226, EC 2.1.2.11). Catalysed by 3-methyl-2-oxobutanoate hydroxymethyltransferase: panB (OPV09_27010).
  Pantetheine 4'-phosphate => Dephospho-CoA. ATP + Pantetheine 4'-phosphate <=> Diphosphate + Dephospho-CoA (R03035, EC 2.7.7.3). Catalysed by pantetheine-phosphate adenylyltransferase: coaD (OPV09_01520).
  L-Glutamine => Carbamoyl phosphate. 2 ATP + L-Glutamine + HCO3- + H2O <=> 2 ADP + Orthophosphate + L-Glutamate + Carbamoyl phosphate (R00575, EC 6.3.5.5). Catalysed by carbamoyl-phosphate synthase large subunit: carB (OPV09_12150); carbamoyl-phosphate synthase small subunit: carA (OPV09_12145).
  N-Carbamoyl-L-aspartate => (S)-Dihydroorotate. (S)-Dihydroorotate + H2O <=> N-Carbamoyl-L-aspartate (R01993, EC 3.5.2.3). Catalysed by dihydroorotase: pyrC (OPV09_28100).
  Orotate + 5-Phospho-alpha-D-ribose 1-diphosphate => Orotidine 5'-phosphate. Orotidine 5'-phosphate + Diphosphate <=> Orotate + 5-Phospho-alpha-D-ribose 1-diphosphate (R01870, EC 2.4.2.10). Catalysed by orotate phosphoribosyltransferase: pyrE (OPV09_04915).
  Orotidine 5'-phosphate => UMP. Orotidine 5'-phosphate <=> UMP + CO2 (R00965, EC 4.1.1.23). Catalysed by orotidine-5'-phosphate decarboxylase: pyrF (OPV09_07300).
  (R)-Pantoate + beta-Alanine => Pantothenate. ATP + (R)-Pantoate + beta-Alanine <=> AMP + Diphosphate + Pantothenate (R02473, EC 6.3.2.1). Catalysed by pantoate--beta-alanine ligase: panC (OPV09_10770).
  Dephospho-CoA => CoA. ATP + Dephospho-CoA <=> ADP + CoA (R00130, EC 2.7.1.24). Catalysed by dephospho-CoA kinase: coaE (OPV09_06090).
  8-Amino-7-(carboxyamino)nonanoate => Dethiobiotin. 8-Amino-7-(carboxyamino)nonanoate + ATP <=> Dethiobiotin + ADP + Orthophosphate (R12934, EC 6.3.3.3). Catalysed by dethiobiotin synthetase: bioD.
  7,8-Dihydroneopterin 3'-triphosphate => Dihydroneopterin phosphate. 7,8-Dihydroneopterin 3'-triphosphate + H2O <=> Dihydroneopterin phosphate + Diphosphate (R04638, EC 3.6.1.67). Catalysed by dihydroneopterin triphosphate diphosphatase: nudB (OPV09_04000).
  Chorismate => 4-Amino-4-deoxychorismate. Chorismate + L-Glutamine <=> 4-Amino-4-deoxychorismate + L-Glutamate (R01716, EC 2.6.1.85). Catalysed by para-aminobenzoate synthetase / 4-amino-4-deoxychorismate lyase: pabB (OPV09_01835).
  4-Amino-4-deoxychorismate => 4-Aminobenzoate. 4-Amino-4-deoxychorismate <=> 4-Aminobenzoate + Pyruvate (R05553, EC 4.1.3.38). Catalysed by para-aminobenzoate synthetase / 4-amino-4-deoxychorismate lyase: pabB.
  Phylloquinone => Phylloquinol. Phylloquinone + NADH + H+ <=> Phylloquinol + NAD+ (R03816, EC 1.6.5.2). Catalysed by NAD(P)H dehydrogenase (quinone): wrbA (OPV09_17895).
  Heme => Heme O. Heme + H2O + trans,trans-Farnesyl diphosphate <=> Heme O + Diphosphate (R07411, EC 2.5.1.141). Catalysed by heme o synthase: cyoE (OPV09_05720).
  Heme O => Heme A. Heme O + H2O + 2 Acceptor <=> Heme A + 2 Reduced acceptor (R07412, EC 1.17.99.9). Catalysed by heme a synthase: OPV09_05715.
  GTP => 7,8-Dihydroneopterin 3'-triphosphate. GTP + H2O <=> 7,8-Dihydroneopterin 3'-triphosphate + Formate (R00424, EC 3.5.4.16). Catalysed by GTP cyclohydrolase IA: folE (OPV09_00145); GTP cyclohydrolase IB: folE2 (OPV09_17180).
  7,8-Dihydroneopterin 3'-triphosphate => 6-Pyruvoyltetrahydropterin. 7,8-Dihydroneopterin 3'-triphosphate <=> 6-Pyruvoyltetrahydropterin + Triphosphate (R04286, EC 4.2.3.12). Catalysed by 6-pyruvoyltetrahydropterin/6-carboxytetrahydropterin synthase: queD (OPV09_16460).
  4-Methyl-5-(2-phosphooxyethyl)thiazole + 4-Amino-5-hydroxymethyl-2-methylpyrimidine diphosphate => Thiamin monophosphate. 4-Amino-5-hydroxymethyl-2-methylpyrimidine diphosphate + 4-Methyl-5-(2-phosphooxyethyl)thiazole <=> Diphosphate + Thiamin monophosphate (R03223, EC 2.5.1.3). Catalysed by thiamine-phosphate pyrophosphorylase: thiE.
  Menaquinone => Menaquinol. Menaquinone + H+ + NADH <=> Menaquinol + NAD+ (R02964, EC 1.6.5.2). Catalysed by NAD(P)H dehydrogenase (quinone): wrbA.
  Tetrahydrofolate <=> THF-L-glutamate. ATP + Tetrahydrofolate + L-Glutamate <=> ADP + Orthophosphate + THF-L-glutamate (R00942, EC 6.3.2.17). Catalysed by dihydrofolate synthase / folylpolyglutamate synthase: folC.
  L-Methionine => S-Adenosyl-L-methionine. Orthophosphate + Diphosphate + S-Adenosyl-L-methionine <=> ATP + L-Methionine + H2O (R00177, EC 2.5.1.6). Catalysed by S-adenosylmethionine synthetase: metK (OPV09_02990).
  Nicotinate => Nicotinate D-ribonucleotide. Nicotinate D-ribonucleotide + Diphosphate + ADP + Orthophosphate <=> Nicotinate + 5-Phospho-alpha-D-ribose 1-diphosphate + ATP + H2O + H+ (R01724, EC 6.3.4.21). Catalysed by nicotinate phosphoribosyltransferase: pncB (OPV09_07770).
  Cob(I)alamin => Cobamide coenzyme. ATP + Cob(I)alamin <=> Triphosphate + Cobamide coenzyme (R01492, EC 2.5.1.17). Catalysed by cob(I)alamin adenosyltransferase: cobO.
  THF-polyglutamate <=> THF-polyglutamate. ATP + THF-polyglutamate(n) + L-Glutamate <=> ADP + Orthophosphate + THF-polyglutamate(n+1) (R04241, EC 6.3.2.17). Catalysed by dihydrofolate synthase / folylpolyglutamate synthase: folC.

Other genes on the map:
  folK (OPV09_27005): 2-amino-4-hydroxy-6-hydroxymethyldihydropteridine diphosphokinase [K00950; EC 2.7.6.3]

The pathway described above: Biosynthesis of cofactors - Janthinobacterium aestuarii
KEGG pathway jae01240
Class: Pathway map

Modules complete in this genome:
  Riboflavin biosynthesis, plants and bacteria, GTP => riboflavin/FMN/FAD (M00125)
  Adenine ribonucleotide biosynthesis, IMP => ADP,ATP (M00049)
  Pyrimidine ribonucleotide biosynthesis, UMP => UDP/UTP,CDP/CTP (M00052)
  Ubiquinone biosynthesis, prokaryotes, chorismate (+ polyprenyl-PP) => ubiquinol (M00117)
  Glutathione biosynthesis, glutamate => glutathione (M00118)
  Coenzyme A biosynthesis, pantothenate => CoA (M00120)
  Heme biosynthesis, plants and bacteria, glutamate => heme (M00121)
  Cobalamin biosynthesis, cobyrinate a,c-diamide => cobalamin (M00122)
  Biotin biosynthesis, pimeloyl-ACP/CoA => biotin (M00123)
  Lipoic acid biosynthesis, plants and bacteria, octanoyl-ACP => dihydrolipoyl-E2/H (M00881)
